One subsystem of 265669.9 (emmamglass/PATHGENN), a genome-scale metabolic model of Listeria monocytogenes serotype 4b str. F2365: 48 reactions and 50 genes.
The model file names no subsystems; reactions are grouped by the subsystem or pathway that their identifiers have in BiGG, VMH, KEGG or MetaCyc, so a group may be only a fragment of its pathway.
Gene identifiers with a prefix, such as lmf:LMOf2365_1574, appear to be sequence matches in KEGG and can belong to other species.

1. (S)-4-Amino-5-oxopentanoate 4,5-aminomutase, EC 5.4.3.8
   L-Glutamate1-semialdehyde <-> 5-Aminolevulinate  (cytosol)
   Genes: lmf:LMOf2365_1574 or lmf:LMOf2365_1709

2. 5-Aminolevulinate hydro-lyase(adding 5-aminolevulinate and, EC 4.2.1.24
   2 5-Aminolevulinate -> 2 H2O + H+ + Porphobilinogen  (cytosol)
   Genes: lmf:LMOf2365_1575

3. (4-[2-carboxyethyl]-3-[carboxymethyl]pyrrol-2-yl)methyltransferase (hydrolysing), EC 2.5.1.61, 4.3.1.8
   4 Porphobilinogen + H2O -> Hydroxymethylbilane + 4 NH3  (cytosol)
   Genes: lmf:LMOf2365_1577

4. Hydroxymethylbilane hydro-lyase(cyclizing), EC 4.2.1.75
   Hydroxymethylbilane <-> H2O + UroporphyrinogenIII  (cytosol)
   Genes: lmf:LMOf2365_1576 or lmf:LMOf2365_1210

5. Uroporphyrinogen Methyltransferase, EC 2.1.1.107
   UroporphyrinogenIII + 2 S-Adenosyl-L-methionine <-> 2 S-Adenosyl-homocysteine + H+ + Precorrin 2  (cytosol)
   Genes: hhk:HH1059_16390 or lmf:LMOf2365_1210

6. S-Adenosyl-L-Methionine:Cobalt-Precorrin-5B (C1)-Methyltransferase, EC 2.1.1.195
   Cobalt-precorrin 5B + S-Adenosyl-L-methionine <-> Cobalt-precorrin 6 + S-Adenosyl-homocysteine + H+  (cytosol)
   Genes: fpa:FPR_29210 or pth:PTH_0951 or lmf:LMOf2365_1203 or fpr:FP2_02770

7. S-Adenosyl-L-methionine:precorrin-4 C20-methyltransferase, EC 2.1.1.130
   Precorrin 2 + S-Adenosyl-L-methionine <-> Precorrin 3A + S-Adenosyl-homocysteine + H+  (cytosol)
   Genes: lmf:LMOf2365_1212

8. S-adenosyl-L-methionine:cobalt-factor-II C20-methyltransferase, EC 2.1.1.151
   S-Adenosyl-L-methionine + Cobalt-precorrin 2 <-> Cobalt-factor III + S-Adenosyl-homocysteine + H+  (cytosol)
   Genes: lmf:LMOf2365_1212

9. S-adenosyl-L-methionine:precorrin-4 C11 methyltransferase, EC 2.1.1.133
   Precorrin 4 + S-Adenosyl-L-methionine <-> Precorrin 5 + S-Adenosyl-homocysteine + H+  (cytosol)
   Genes: lmf:LMOf2365_1206

10. Precorrin-4 C11-Methyltransferase, EC 2.1.1.133
   Cobalt-precorrin 4 + S-Adenosyl-L-methionine <-> Cobalt-precorrin 5 + S-Adenosyl-homocysteine  (cytosol)
   Genes: lmf:LMOf2365_1206

11. S-Adenosyl-L-methionine:precorrin-3B C17-methyltransferase, EC 2.1.1.131
   Precorrin 3B + S-Adenosyl-L-methionine <-> Precorrin 4 + S-Adenosyl-homocysteine + 2 H+  (cytosol)
   Genes: lmf:LMOf2365_1208

12. precorrin-3B C17-methyltransferase, EC 2.1.1.131
   Cobalt-precorrin 3 + S-Adenosyl-L-methionine <-> Cobalt-precorrin 4 + S-Adenosyl-homocysteine + H+  (cytosol)
   Genes: lmf:LMOf2365_1208

13. Precorrin 5 <=> Precorrin 6X, EC 2.1.1.152
   H2O + S-Adenosyl-L-methionine + Precorrin 5 <-> S-Adenosyl-homocysteine + Acetate + 2 H+ + Precorrin 6A  (cytosol)
   Genes: mbry:B1812_16085

14. precorrin-6Y:NADP+ oxidoreductase, EC 1.3.1.54
   Precorrin 6B + NADP <-> Precorrin 6A + NADPH + H+  (cytosol)
   Genes: lmf:LMOf2365_1209

15. Cobalt-Precorrin5A Hydrolase, EC 3.7.1.12
   H2O + Cobalt-precorrin 5 <-> H+ + Acetaldehyde + Cobalt-precorrin 5B  (cytosol)
   Genes: lmf:LMOf2365_1207

16. precorrin-6A reductase, EC 1.3.1.54
   NADPH + 2 H+ + Cobalt-precorrin 6 <-> Cobalt-precorrin 6B + NADP  (cytosol)
   Genes: lmf:LMOf2365_1209

17. S-Adenosyl-L-methionine:uroporphyrin-III C-methyltransferase, EC 1.3.1.76
   NAD + Precorrin 2 <-> NADH + 2 H+ + Sirohydrochlorin  (cytosol)
   Genes: lmog:BN389_11600 or hhk:HH1059_16390

18. Anaerobic Cobalt Chelatase, EC 4.99.1.3
   Co2+ + Sirohydrochlorin <-> Cobalt-precorrin 2 + 2 H+  (cytosol)
   Genes: kal:KALB_1452 or lgo:JCM16774_2166 or lmf:LMOf2365_1211

19. Sirohydrochlorin Ferrochelatase, EC 4.99.1.4
   Sirohydrochlorin + Fe2+ <-> Siroheme + 2 H+  (cytosol)
   Genes: lmog:BN389_11600 or hhk:HH1059_16390

20. Uroporphyrinogen Iii Decarboxylase, EC 4.1.1.37
   4 H+ + UroporphyrinogenIII -> CoproporphyrinogenIII + 4 CO2  (cytosol)
   Genes: lmf:LMOf2365_2245

21. Coproporphyrinogen-Iii:S-Adenosyl-L-Methionine Oxidoreductase(Decarboxylating), EC 1.3.98.3, 1.3.99.22
   2 S-Adenosyl-L-methionine + CoproporphyrinogenIII <-> ProtoporphyrinogenIX + 2 5'-Deoxyadenosine + 2 CO2 + 2 L-Methionine  (cytosol)
   Genes: csr:Cspa_c34350 or bwh:A9C19_05950

22. Protoporphyrinogen Oxidase (Ppox), EC 1.3.3.4
   3 O2 + 2 ProtoporphyrinogenIX <-> 6 H2O + 2 Protoporphyrin  (cytosol)
   Genes: lmf:LMOf2365_0903

23. FCLT, EC 4.99.1.1
   Protoporphyrin + Fe2+ <-> Heme + 2 H+  (cytosol)
   Genes: lmf:LMOf2365_2244 or aaci:ASQ49_08020

24. Heme O Biosynthesis, EC 2.5.1.-
   H2O + Heme + Farnesyldiphosphate <-> hemeO + PPi + H+  (cytosol)
   Genes: lmf:LMOf2365_2088

25. Magnesium-protoporphyrin IX chelatase, EC 6.6.1.1
   Mg + H2O + ATP + Protoporphyrin <-> Mg-protoporphyrin IX + ADP + Phosphate + 3 H+  (cytosol)
   Genes: gvi:gvip115 or mka:MK0192

26. CobT, EC 2.4.2.21
   Dimethylbenzimidazole + Nicotinate ribonucleotide <-> Niacin + alpha-Ribazole 5'-phosphate + H+  (cytosol)
   Genes: bpsa:BBU_1201

27. alpha-ribazole 5-phosphate phosphatase, EC 3.1.3.73
   H2O + alpha-Ribazole 5'-phosphate -> alpha-Ribazole + Phosphate  (cytosol)
   Genes: lmf:LMOf2365_1156 or cig:E7741_09155 or lba:Lebu_0267 or thep:DYI95_010310

28. Cobs, EC 2.7.8.26
   alpha-Ribazole + Adenosylcobinamide-GDP <-> H+ + GMP + Calomide  (cytosol)
   Genes: lmf:LMOf2365_1155

29. Atp:Cob(I)Alamin Co-Beta-Adenosyltransferase, EC 2.5.1.17
   Cbl + ATP <-> Calomide + Triphosphate  (cytosol)
   Genes: lmf:LMOf2365_1191 or lmf:LMOf2365_1218 or tto:Thethe_02117

30. ATP:cobinamide Cobeta-adenosyltransferase, EC 2.5.1.17
   Cobinamide + ATP <-> Triphosphate + Adenosyl cobinamide  (cytosol)
   Genes: lmf:LMOf2365_1218 or tto:Thethe_02117

31. ATP:cob(I)yrinic acid-a,c-diamide Cobeta-adenosyltransferase, EC 2.5.1.17
   Cob(I)yrinate diamide + ATP <-> Adenosyl cobyrinate diamide + Triphosphate  (cytosol)
   Genes: lmf:LMOf2365_1218 or tto:Thethe_02117

32. adenosylcobyric acid synthase (glutamine-hydrolysing), EC 6.3.5.10
   4 H2O + 4 ATP + 4 L-Glutamine + Adenosyl cobyrinate diamide <-> Adenosylcobyric acid + 4 ADP + 4 Phosphate + 4 L-Glutamate + 4 H+  (cytosol)
   Genes: lmf:LMOf2365_1217

33. Cobyrinate:L-Glutamine Amido-Ligase (Adp-Forming), EC 6.3.5.11
   2 H2O + 2 ATP + 2 L-Glutamine + Cobyrinate <-> Cob(II)yrinate diamide + 2 ADP + 2 Phosphate + 2 L-Glutamate + 2 H+  (cytosol)
   Genes: lmf:LMOf2365_1200

34. rxn06887, EC 6.3.5.9
   2 H2O + 2 ATP + 2 L-Glutamine + Hydrogenobyrinate <-> Hydrogenobyrinate diamide + 2 ADP + 2 Phosphate + 2 L-Glutamate + 2 H+  (cytosol)
   Genes: lmf:LMOf2365_1200

35. Adenosylcobinamide-Phosphate Synthase, EC 6.3.1.10
   Adenosylcobyric acid + ATP + (R)-1-Aminopropan-2-yl phosphate <-> ADP + Phosphate + H+ + Adenosyl cobinamide phosphate  (cytosol)
   Genes: lmf:LMOf2365_1201

36. rxn04413, EC 2.7.1.156
   Adenosyl cobinamide + GTP <-> Adenosyl cobinamide phosphate + GDP + H+  (cytosol)
   Genes: lmf:LMOf2365_1154 or adg:Adeg_1704

37. Adenosyl cobinamide phosphate guanyltransferase, EC 2.7.7.62
   GTP + Adenosyl cobinamide phosphate <-> Adenosylcobinamide-GDP + PPi  (cytosol)
   Genes: lmf:LMOf2365_1154 or adg:Adeg_1704

38. Adenosyl cobinamide kinase, EC 2.7.1.156
   Adenosyl cobinamide + ATP <-> Adenosyl cobinamide phosphate + ADP + H+  (cytosol)
   Genes: lmf:LMOf2365_1154 or adg:Adeg_1704

39. adenosylcobyric acid:(R)-1-aminopropan-2-ol ligase (ADP-forming), EC 6.3.1.10
   1-Aminopropan-2-ol + ATP + Adenosylcobyric acid <-> ADP + Phosphate + H+ + Adenosyl cobinamide  (cytosol)
   Genes: lmf:LMOf2365_1201

40. precorrin-8X methylmutase, EC 5.4.1.2, 5.4.99.60
   Cobalt-precorrin 8 <-> Cobyrinate + H+  (cytosol)
   Genes: lmf:LMOf2365_1202

41. Precorrin 8X 11,12-methylmutase, EC 5.4.1.2, 5.4.99.61
   Precorrin 8 + 3 H+ <-> Hydrogenobyrinate  (cytosol)
   Genes: lmf:LMOf2365_1202

42. Atp-Dependent Ferredoxin:Protochlorophyllide-A 7,8-Oxidoreductase, EC 1.18.-.-, 1.3.7.7
   Protochlorophyllide + H2O + ATP + H+ <-> Chlorophyllide + ADP + Phosphate  (cytosol)
   Genes: paa:Paes_2027

43. 3-vinylbacteriochlorophyllide-a:ferredoxin oxidoreductase
   2 H+ + Chlorophyllide + Reducedferredoxin <-> 2-deacetyl-2-vinyl bacteriochlorophyllide a + Oxidizedferredoxin  (cytosol)
   Genes: mpur:MARPU_13275

44. 3-hydroxyethylbacteriochlorophyllide-a:ferredoxin oxidoreductase
   2-devinyl-2-hydroxyethylchlorophyllide a + 2 H+ + Reducedferredoxin <-> 3-Hydroxyethylbacteriochlorophyllide a + Oxidizedferredoxin  (cytosol)
   Genes: mpur:MARPU_13275

45. RXN-10642, EC 4.1.1.37
   UroporphyrinogenI + 4 H+ -> CoproporphyrinogenI + 4 CO2  (cytosol)
   Genes: lmf:LMOf2365_2245

46. Ferroxidase, Iron Ii:Oxygen Oxidoreductase, EC 1.16.3.1
   O2 + 4 H+ + 4 Fe2+ <-> 4 fe3 + 2 H2O  (cytosol)
   Genes: smt:Smal_1283

47. threonine-phosphate synthase, EC 2.7.1.-, 2.7.1.177
   ATP + L-Threonine <-> ADP + H+ + L-Threonine phosphate  (cytosol)
   Genes: lmf:LMOf2365_1178

48. L-threonine-O-3-phosphate carboxy-lyase, EC 4.1.1.81
   L-Threonine phosphate + H+ -> (R)-1-Aminopropan-2-yl phosphate + CO2  (cytosol)
   Genes: lmf:LMOf2365_1177

Subsystem: Porphyrin and chlorophyll metabolism